Pathway: Fructose and mannose metabolism - Enterococcus faecalis 62
KEGG pathway efl00051
Organism: Enterococcus faecalis 62 (Prokaryotes > Bacteria > Bacilli > Enterococcus)
Projected from a reference pathway through KEGG orthologs, so not all of it need apply to this organism.
Class: Metabolism > Carbohydrate metabolism

[Reactions]
* D-Fructose 6-phosphate <=> D-Mannose 6-phosphate. D-Mannose 6-phosphate <=> D-Fructose 6-phosphate (R00772, EC 5.3.1.8). Catalysed by mannose-6-phosphate isomerase: manA (EF62_2757).
* D-Fructose => D-Fructose 6-phosphate. ATP + D-Fructose <=> ADP + D-Fructose 6-phosphate (R00760, EC 2.7.1.4). Catalysed by fructokinase: EF62_1624.
* D-Fructose 6-phosphate => D-Fructose 1,6-bisphosphate. ATP + D-Fructose 6-phosphate <=> ADP + D-Fructose 1,6-bisphosphate (R00756, EC 2.7.1.11). Catalysed by 6-phosphofructokinase 1: pfkA (EF62_1483).
* D-Fructose 1,6-bisphosphate => D-Fructose 6-phosphate. D-Fructose 1,6-bisphosphate + H2O <=> D-Fructose 6-phosphate + Orthophosphate (R00762, EC 3.1.3.11). Catalysed by fructose-1,6-bisphosphatase III: fbp (EF62_1883).
* D-Fructose 1,6-bisphosphate <=> D-Glyceraldehyde 3-phosphate. D-Fructose 1,6-bisphosphate <=> Glycerone phosphate + D-Glyceraldehyde 3-phosphate (R01068, EC 4.1.2.13). Catalysed by fructose-bisphosphate aldolase, class II: fba (EF62_1618).
* D-Glyceraldehyde 3-phosphate <=> Glycerone phosphate (R01015, EC 5.3.1.1). Catalysed by triosephosphate isomerase (TIM): tpiA (EF62_2324), EF62_2582.
* D-Fructose 1-phosphate <=> Glycerone phosphate + D-Glyceraldehyde (R02568, EC 4.1.2.13). Catalysed by fructose-bisphosphate aldolase, class II: fba.
* D-Fructose 1-phosphate => D-Fructose 1,6-bisphosphate. ATP + D-Fructose 1-phosphate <=> ADP + D-Fructose 1,6-bisphosphate (R13203, EC 2.7.1.56). Catalysed by 1-phosphofructokinase: pfkB (EF62_1104).
* D-Fructose => D-Fructose 1-phosphate. Protein N(pi)-phospho-L-histidine + D-Fructose <=> Protein histidine + D-Fructose 1-phosphate (R03232, EC 2.7.1.202). Catalysed by fructose PTS system EIIA component: fruA_1 (EF62_1068), fruA_3 (EF62_1898), fruA_4 (EF62_2587); fructose PTS system EIIB component: EF62_1897, EF62_2586; fructose PTS system EIIBC or EIIC component: EF62_1067, fruA_2 (EF62_1103), EF62_1899, EF62_2585.
* D-Mannose => D-Mannose 6-phosphate. Protein N(pi)-phospho-L-histidine + D-Mannose <=> Protein histidine + D-Mannose 6-phosphate (R02630, EC 2.7.1.191). Catalysed by mannose PTS system EIIA component: EF62_0206, xpoA (EF62_0278), EF62_0783, EF62_0927, EF62_2172, EF62_2209; mannose PTS system EIIAB component: mptAB (EF62_0410), EF62_0926; mannose PTS system EIIC component: mptC (EF62_0411), EF62_0774, EF62_0924, EF62_2174, EF62_2207; mannose PTS system EIID component: xpoD (EF62_0281), mptD (EF62_0412), EF62_0776, EF62_0925, EF62_2173, EF62_2206.
* alpha-D-Glucose <=> D-Fructose (R00878, EC 5.3.1.5). Catalysed by xylose isomerase: xylA (EF62_0928).
* D-Sorbitol => Sorbitol 6-phosphate. Protein N(pi)-phospho-L-histidine + D-Sorbitol <=> Protein histidine + Sorbitol 6-phosphate (R05820, EC 2.7.1.198). Catalysed by glucitol/sorbitol PTS system EIIA component: gutA (EF62_0364), EF62_2770; glucitol/sorbitol PTS system EIIB component: gutB (EF62_0365); glucitol/sorbitol PTS system EIIC component: gutC (EF62_0366).
* Sorbitol 6-phosphate <=> D-Fructose 6-phosphate. Sorbitol 6-phosphate + NAD+ <=> D-Fructose 6-phosphate + NADH + H+ (R07133, EC 1.1.1.140). Catalysed by sorbitol-6-phosphate 2-dehydrogenase: gutF (EF62_0369).
* D-Allulose 6-phosphate <=> D-Fructose 6-phosphate (R09031, EC 5.1.3.-). Catalysed by D-allulose-6-phosphate 3-epimerase: EF62_1900.
* D-Mannitol 1-phosphate <=> D-Fructose 6-phosphate. D-Mannitol 1-phosphate + NAD+ <=> D-Fructose 6-phosphate + NADH + H+ (R00758, EC 1.1.1.17). Catalysed by mannitol-1-phosphate 5-dehydrogenase: mtlD (EF62_0745).
* Mannitol => D-Mannitol 1-phosphate. Protein N(pi)-phospho-L-histidine + Mannitol <=> Protein histidine + D-Mannitol 1-phosphate (R02704, EC 2.7.1.197). Catalysed by mannitol PTS system EIIA component: EF62_0740, mltF (EF62_0744); mannitol PTS system EIICBA or EIICB component: EF62_0738, mtlA (EF62_0743).
